One subsystem of ST32133_grampos_2022gapclosed (jeremymchacon/comets_protocols), a genome-scale metabolic model of an organism or community that the file does not name: 233 reactions and 208 genes (part 2 of 2).
The model file names no subsystems; reactions are grouped by the subsystem or pathway that their identifiers have in BiGG, VMH, KEGG or MetaCyc, so a group may be only a fragment of its pathway.

- L-alanine-D-glutamate [periplasm] + H+ [periplasm] -> L-alanine-D-glutamate [cytosol] + H+ [cytosol]. L-alanyl-D-glutamate transport in via proton symport (periplasm), encoded by G_ST2676251116 or ST2676251259.
- L-alanine-L-glutamate [periplasm] + H+ [periplasm] -> L-alanine-L-glutamate [cytosol] + H+ [cytosol]. L-alanyl-L-glutamate transport in via proton symport (periplasm), encoded by G_ST2676251116 or ST2676251259.
- Lactose [cytosol] + H+ [periplasm] -> H+ [cytosol] + Lactose [periplasm]. Lactose transport via proton aniport (periplasm), encoded by ST2676252044.
- ATP [cytosol] + H2O [cytosol] + L-Cysteate [periplasm] -> ADP [cytosol] + H+ [cytosol] + Phosphate [cytosol] + L-Cysteate [cytosol]. L-cysteate transport via ABC system (periplasm), encoded by (G_ST2676254238 and ST2676254614) or (G_ST2676254614 and ST2676254615 and ST2676254616).
- ATP [cytosol] + H2O [cytosol] + L-Leucine [periplasm] -> ADP [cytosol] + H+ [cytosol] + L-Leucine [cytosol] + Phosphate [cytosol]. L-leucine transport via ABC system (periplasm), encoded by (G_ST2676254187 and ST2676254190) or (G_ST2676249471 and ST2676254029 and ST2676254030) or (G_ST2676249760 and ST2676249762 and ST2676254026) or (G_ST2676249760 and ST2676249762 and ST2676256530) or (G_ST2676249761 and ST2676249762 and ST2676254026) or (G_ST2676249759 and ST2676249760 and ST2676249761 and ST2676254026) or (G_ST2676249760 and ST2676249761 and ST2676249762 and ST2676254026) or (G_ST2676249760 and ST2676249761 and ST2676249762 and ST2676256111) or (G_ST2676249760 and ST2676249761 and ST2676249762 and ST2676256530) or (G_ST2676249762 and ST2676249763 and ST2676255564 and ST2676255566) or (G_ST2676249759 and ST2676249760 and ST2676249761 and ST2676249762 and ST2676254026) or (G_ST2676249759 and ST2676249760 and ST2676249761 and ST2676249762 and ST2676256111).
- H+ [periplasm] + L-Lactate [periplasm] <-> H+ [cytosol] + L-Lactate [cytosol]. L-lactate reversible transport via proton symport (periplasm), encoded by ST2676255112.
- 2 H+ [periplasm] + D-Malate [periplasm] -> 2 H+ [cytosol] + D-Malate [cytosol]. D-Malate transport via proton symport (2 H) (periplasm), encoded by ST2676247272.
- 2 H+ [periplasm] + L-Malate [periplasm] -> 2 H+ [cytosol] + L-Malate [cytosol]. Malate transport via proton symport (2 H) (periplasm), encoded by ST2676247272.
- ATP [cytosol] + H2O [cytosol] + Maltose [periplasm] -> ADP [cytosol] + H+ [cytosol] + Maltose [cytosol] + Phosphate [cytosol]. Maltose transport via ABC system (periplasm) (EC 3.6.3.19), encoded by G_ST2676250885 or (G_ST2676249612 and ST2676250885) or (G_ST2676250020 and ST2676250885) or (G_ST2676250885 and ST2676254419).
- ATP [cytosol] + H2O [cytosol] + Maltohexaose [periplasm] -> ADP [cytosol] + H+ [cytosol] + Maltohexaose [cytosol] + Phosphate [cytosol]. Maltohexaose transport via ABC system (periplasm), encoded by G_ST2676250885 or (G_ST2676249612 and ST2676250885) or (G_ST2676250020 and ST2676250885) or (G_ST2676250885 and ST2676254419).
- Phosphoenolpyruvate [cytosol] + Maltose [periplasm] -> Maltose 6'-phosphate [cytosol] + Pyruvate [cytosol]. Maltose transport via PEP:Pyr PTS (periplasm), encoded by ST2676248909.
- Methanol [periplasm] <-> Methanol [cytosol]. Methanol reversible transport via diffusion (periplasm), spontaneous (no gene).
- ATP [cytosol] + H2O [cytosol] + Methanesulfonate [periplasm] -> ADP [cytosol] + H+ [cytosol] + Methanesulfonate [cytosol] + Phosphate [cytosol]. Methanesulfonate transport via ABC system (periplasm), encoded by G_ST2676255137 or ST2676255689 or (G_ST2676254238 and ST2676254614) or (G_ST2676255418 and ST2676255687) or (G_ST2676255418 and ST2676255690) or (G_ST2676255687 and ST2676255690) or (G_ST2676250555 and ST2676255418 and ST2676255690) or (G_ST2676254614 and ST2676254615 and ST2676254616) or (G_ST2676255416 and ST2676255418 and ST2676255690) or (G_ST2676255418 and ST2676255687 and ST2676255690) or (G_ST2676255418 and ST2676255689 and ST2676255690).
- M-Xylene [periplasm] <-> M-Xylene [cytosol]. XYLtpp, no gene assigned.
- Nitrogen [periplasm] <-> Nitrogen [cytosol]. Nitrogen exchange, diffusion (periplasm), no gene assigned.
- Nickel [cytosol] + H+ [periplasm] + Potassium [periplasm] -> H+ [cytosol] + Potassium [cytosol] + Nickel [periplasm]. Nickel transport out via antiport (periplasm), encoded by G_ST2676248068 or ST2676248761.
- NMN [periplasm] -> NMN [cytosol]. NMN permease (periplasm), encoded by ST2676248969.
- ATP [cytosol] + H2O [cytosol] + Nitrate [periplasm] -> ADP [cytosol] + H+ [cytosol] + Nitrate [cytosol] + Phosphate [cytosol]. Nitrate transport via ABC system (periplasm) (EC 3.6.3.26), encoded by G_ST2676248159 and ST2676254615.
- 2 H+ [periplasm] + Oxaloacetate [periplasm] -> 2 H+ [cytosol] + Oxaloacetate [cytosol]. Oxaloacetate transport via proton symport 2 H  periplasm, encoded by G_ST2676247272 or ST2676252640.
- 2 H+ [periplasm] + Orotate [periplasm] -> 2 H+ [cytosol] + Orotate [cytosol]. Orotate transport via proton symport (2 H) (periplasm), encoded by ST2676247272.
- Formate [cytosol] + Oxalate [periplasm] <-> Oxalate [cytosol] + Formate [periplasm]. Oxalate:Formate antiporter (periplasm), encoded by ST2676254997.
- ATP [cytosol] + H2O [cytosol] + 1,2-didodecanoyl-sn-glycerol 3-phosphate [cytosol] -> ADP [cytosol] + H+ [cytosol] + Phosphate [cytosol] + 1,2-didodecanoyl-sn-glycerol 3-phosphate [periplasm]. Phosphatidate transport via ABC system (n-C12:0, periplasm), encoded by G_ST2676250324 or ST2676255412.
- ATP [cytosol] + H2O [cytosol] + 1,2-ditetradecanoyl-sn-glycerol 3-phosphate [cytosol] -> ADP [cytosol] + H+ [cytosol] + Phosphate [cytosol] + 1,2-ditetradecanoyl-sn-glycerol 3-phosphate [periplasm]. Phosphatidate transport via ABC system (n-C14:0, periplasm), encoded by G_ST2676250324 or ST2676255412.
- ATP [cytosol] + H2O [cytosol] + 1,2-ditetradec-7-enoyl-sn-glycerol 3-phosphate [cytosol] -> ADP [cytosol] + H+ [cytosol] + Phosphate [cytosol] + 1,2-ditetradec-7-enoyl-sn-glycerol 3-phosphate [periplasm]. Phosphatidate transport via ABC system (n-C14:1, periplasm), encoded by G_ST2676250324 or ST2676255412.
- ATP [cytosol] + H2O [cytosol] + 1,2-dihexadecanoyl-sn-glycerol 3-phosphate [cytosol] -> ADP [cytosol] + H+ [cytosol] + Phosphate [cytosol] + 1,2-dihexadecanoyl-sn-glycerol 3-phosphate [periplasm]. Phosphatidate transport via ABC system (n-C16:0, periplasm), encoded by G_ST2676250324 or ST2676255412.
- ATP [cytosol] + H2O [cytosol] + 1,2-dihexadec-9-enoyl-sn-glycerol 3-phosphate [cytosol] -> ADP [cytosol] + H+ [cytosol] + Phosphate [cytosol] + 1,2-dihexadec-9-enoyl-sn-glycerol 3-phosphate [periplasm]. Phosphatidate transport via ABC system (n-C16:1, periplasm), encoded by G_ST2676250324 or ST2676255412.
- ATP [cytosol] + H2O [cytosol] + 1,2-dioctadecanoyl-sn-glycerol 3-phosphate [cytosol] -> ADP [cytosol] + H+ [cytosol] + Phosphate [cytosol] + 1,2-dioctadecanoyl-sn-glycerol 3-phosphate [periplasm]. Phosphatidate transport via ABC system (n-C18:0, periplasm), encoded by G_ST2676250324 or ST2676255412.
- ATP [cytosol] + H2O [cytosol] + 1,2-dioctadec-11-enoyl-sn-glycerol 3-phosphate [cytosol] -> ADP [cytosol] + H+ [cytosol] + Phosphate [cytosol] + 1,2-dioctadec-11-enoyl-sn-glycerol 3-phosphate [periplasm]. Phosphatidate transport via ABC system (n-C18:1, periplasm), encoded by G_ST2676250324 or ST2676255412.
- ATP [cytosol] + H2O [cytosol] + Phosphatidylethanolamine (didodecanoyl, n-C12:0) [cytosol] -> ADP [cytosol] + H+ [cytosol] + Phosphate [cytosol] + Phosphatidylethanolamine (didodecanoyl, n-C12:0) [periplasm]. Phosphatidylethanolamine transport via ABC system (n-C12:0, periplasm), encoded by G_ST2676250324 or ST2676252639 or ST2676255412.
- ATP [cytosol] + H2O [cytosol] + Phosphatidylethanolamine (ditetradecanoyl, n-C14:0) [cytosol] -> ADP [cytosol] + H+ [cytosol] + Phosphate [cytosol] + Phosphatidylethanolamine (ditetradecanoyl, n-C14:0) [periplasm]. Phosphatidylethanolamine transport via ABC system (n-C14:0, periplasm), encoded by G_ST2676250324 or ST2676255412.
- ATP [cytosol] + H2O [cytosol] + Phosphatidylethanolamine (ditetradec-7-enoyl, n-C14:1) [cytosol] -> ADP [cytosol] + H+ [cytosol] + Phosphate [cytosol] + Phosphatidylethanolamine (ditetradec-7-enoyl, n-C14:1) [periplasm]. Phosphatidylethanolamine transport via ABC system (n-C14:1, periplasm), encoded by G_ST2676250324 or ST2676255412.
- ATP [cytosol] + H2O [cytosol] + Phosphatidylethanolamine (dihexadecanoyl, n-C16:0) [cytosol] -> ADP [cytosol] + H+ [cytosol] + Phosphate [cytosol] + Phosphatidylethanolamine (dihexadecanoyl, n-C16:0) [periplasm]. Phosphatidylethanolamine transport via ABC system (n-C16:0, periplasm), encoded by G_ST2676250324 or ST2676252639 or ST2676255412.
- ATP [cytosol] + H2O [cytosol] + Phosphatidylethanolamine (dihexadec-9enoyl, n-C16:1) [cytosol] -> ADP [cytosol] + H+ [cytosol] + Phosphate [cytosol] + Phosphatidylethanolamine (dihexadec-9enoyl, n-C16:1) [periplasm]. Phosphatidylethanolamine transport via ABC system (n-C16:1, periplasm), encoded by G_ST2676250324 or ST2676252639 or ST2676255412.
- ATP [cytosol] + H2O [cytosol] + Phosphatidylethanolamine (dioctadecanoyl, n-C18:0) [cytosol] -> ADP [cytosol] + H+ [cytosol] + Phosphate [cytosol] + Phosphatidylethanolamine (dioctadecanoyl, n-C18:0) [periplasm]. Phosphatidylethanolamine transport via ABC system (n-C18:0, periplasm), encoded by G_ST2676250324 or ST2676252639 or ST2676255412.
- ATP [cytosol] + H2O [cytosol] + Phosphatidylethanolamine (dioctadec-11-enoyl, n-C18:1) [cytosol] -> ADP [cytosol] + H+ [cytosol] + Phosphate [cytosol] + Phosphatidylethanolamine (dioctadec-11-enoyl, n-C18:1) [periplasm]. Phosphatidylethanolamine transport via ABC system (n-C18:1, periplasm), encoded by G_ST2676250324 or ST2676252639 or ST2676255412.
- ATP [cytosol] + H2O [cytosol] + Phosphatidylglycerol (didodecanoyl, n-C12:0) [cytosol] -> ADP [cytosol] + H+ [cytosol] + Phosphate [cytosol] + Phosphatidylglycerol (didodecanoyl, n-C12:0) [periplasm]. Phosphatidylglycerol transport via ABC system (n-C12:0, periplasm), encoded by G_ST2676250324 or ST2676255412.
- ATP [cytosol] + H2O [cytosol] + Phosphatidylglycerol (ditetradecanoyl, n-C14:0) [cytosol] -> ADP [cytosol] + H+ [cytosol] + Phosphate [cytosol] + Phosphatidylglycerol (ditetradecanoyl, n-C14:0) [periplasm]. Phosphatidylglycerol transport via ABC system (n-C14:0, periplasm), encoded by G_ST2676250324 or ST2676255412.
- ATP [cytosol] + H2O [cytosol] + Phosphatidylglycerol (ditetradec-7-enoyl, n-C14:1) [cytosol] -> ADP [cytosol] + H+ [cytosol] + Phosphate [cytosol] + Phosphatidylglycerol (ditetradec-7-enoyl, n-C14:1) [periplasm]. Phosphatidylglycerol transport via ABC system (n-C14:1, periplasm), encoded by G_ST2676250324 or ST2676255412.
- ATP [cytosol] + H2O [cytosol] + Phosphatidylglycerol (dihexadecanoyl, n-C16:0) [cytosol] -> ADP [cytosol] + H+ [cytosol] + Phosphate [cytosol] + Phosphatidylglycerol (dihexadecanoyl, n-C16:0) [periplasm]. Phosphatidylglycerol transport via ABC system (n-C16:0, periplasm), encoded by G_ST2676250324 or ST2676255412.
- ATP [cytosol] + H2O [cytosol] + Phosphatidylglycerol (dihexadec-9-enoyl, n-C16:1) [cytosol] -> ADP [cytosol] + H+ [cytosol] + Phosphate [cytosol] + Phosphatidylglycerol (dihexadec-9-enoyl, n-C16:1) [periplasm]. Phosphatidylglycerol transport via ABC system (n-C16:1, periplasm), encoded by G_ST2676250324 or ST2676255412.
- ATP [cytosol] + H2O [cytosol] + Phosphatidylglycerol (dioctadecanoyl, n-C18:0) [cytosol] -> ADP [cytosol] + H+ [cytosol] + Phosphate [cytosol] + Phosphatidylglycerol (dioctadecanoyl, n-C18:0) [periplasm]. Phosphatidylglycerol transport via ABC system (n-C18:0, periplasm), encoded by G_ST2676250324 or ST2676255412.
- ATP [cytosol] + H2O [cytosol] + Phosphatidylglycerol (dioctadec-11-enoyl, n-C18:1) [cytosol] -> ADP [cytosol] + H+ [cytosol] + Phosphate [cytosol] + Phosphatidylglycerol (dioctadec-11-enoyl, n-C18:1) [periplasm]. Phosphatidylglycerol transport via ABC system (n-C18:1, periplasm), encoded by G_ST2676250324 or ST2676255412.
- ATP [cytosol] + H2O [cytosol] + Phosphatidylglycerophosphate (didodecanoyl, n-C12:0) [cytosol] -> ADP [cytosol] + H+ [cytosol] + Phosphate [cytosol] + Phosphatidylglycerophosphate (didodecanoyl, n-C12:0) [periplasm]. Phosphatidylglycerophosphate transport via ABC system (n-C12:0, periplasm), encoded by G_ST2676250324 or ST2676252639 or ST2676255412.
- ATP [cytosol] + H2O [cytosol] + Phosphatidylglycerophosphate (ditetradecanoyl, n-C14:0) [cytosol] -> ADP [cytosol] + H+ [cytosol] + Phosphate [cytosol] + Phosphatidylglycerophosphate (ditetradecanoyl, n-C14:0) [periplasm]. Phosphatidylglycerophosphate transport via ABC system (n-C14:0, periplasm), encoded by G_ST2676250324 or ST2676255412.
- ATP [cytosol] + H2O [cytosol] + Phosphatidylglycerophosphate (ditetradec-7-enoyl, n-C14:1) [cytosol] -> ADP [cytosol] + H+ [cytosol] + Phosphate [cytosol] + Phosphatidylglycerophosphate (ditetradec-7-enoyl, n-C14:1) [periplasm]. Phosphatidylglycerophosphate transport via ABC system (n-C14:1, periplasm), encoded by G_ST2676250324 or ST2676255412.
- ATP [cytosol] + H2O [cytosol] + Phosphatidylglycerophosphate (dihexadecanoyl, n-C16:0) [cytosol] -> ADP [cytosol] + H+ [cytosol] + Phosphate [cytosol] + Phosphatidylglycerophosphate (dihexadecanoyl, n-C16:0) [periplasm]. Phosphatidylglycerophosphate transport via ABC system (n-C16:0, periplasm), encoded by G_ST2676250324 or ST2676252639 or ST2676255412.
- ATP [cytosol] + H2O [cytosol] + Phosphatidylglycerophosphate (dihexadec-9-enoyl, n-C16:1) [cytosol] -> ADP [cytosol] + H+ [cytosol] + Phosphate [cytosol] + Phosphatidylglycerophosphate (dihexadec-9-enoyl, n-C16:1) [periplasm]. Phosphatidylglycerophosphate transport via ABC system (n-C16:1, periplasm), encoded by G_ST2676250324 or ST2676252639 or ST2676255412.
- ATP [cytosol] + H2O [cytosol] + Phosphatidylglycerophosphate (dioctadecanoyl, n-C18:0) [cytosol] -> ADP [cytosol] + H+ [cytosol] + Phosphate [cytosol] + Phosphatidylglycerophosphate (dioctadecanoyl, n-C18:0) [periplasm]. Phosphatidylglycerophosphate transport via ABC system (n-C18:0, periplasm), encoded by G_ST2676250324 or ST2676252639 or ST2676255412.
- ATP [cytosol] + H2O [cytosol] + Phosphatidylglycerophosphate (dioctadec-11-enoyl, n-C18:1) [cytosol] -> ADP [cytosol] + H+ [cytosol] + Phosphate [cytosol] + Phosphatidylglycerophosphate (dioctadec-11-enoyl, n-C18:1) [periplasm]. Phosphatidylglycerophosphate transport via ABC system (n-C18:1, periplasm), encoded by G_ST2676250324 or ST2676252639 or ST2676255412.
- ATP [cytosol] + H2O [cytosol] + Protoheme [cytosol] -> ADP [cytosol] + H+ [cytosol] + Phosphate [cytosol] + Protoheme [periplasm]. Protoheme transport via ABC system (periplasm) (EC 3.6.3.41), encoded by G_ST2676249053 or ST2676255256.
- H2O [cytosol] + Diphosphate [cytosol] -> 2 Phosphate [cytosol] + H+ [periplasm]. Inorganic diphosphatase (one proton translocation) (periplasm) (EC 3.6.1.1), encoded by ST2676251556.
- H+ [periplasm] + Propionate (n-C3:0) [periplasm] -> H+ [cytosol] + Propionate (n-C3:0) [cytosol]. H+/Propionate symporter (periplasm), encoded by ST2676248631.
- Sodium [periplasm] + Propionate (n-C3:0) [periplasm] -> Sodium [cytosol] + Propionate (n-C3:0) [cytosol]. Na+/Propionate symporter (periplasm), encoded by ST2676248631.
- ATP [cytosol] + H2O [cytosol] + L-Proline [periplasm] -> ADP [cytosol] + H+ [cytosol] + Phosphate [cytosol] + L-Proline [cytosol]. L-proline transport via ABC system (periplasm), encoded by G_ST2676249184 or (G_ST2676248586 and ST2676253073) or (G_ST2676249184 and ST2676249185) or (G_ST2676250963 and ST2676250965) or (G_ST2676254187 and ST2676254190) or (G_ST2676249471 and ST2676254029 and ST2676254030) or (G_ST2676250963 and ST2676250964 and ST2676250965).
- H+ [periplasm] + L-Proline [periplasm] <-> H+ [cytosol] + L-Proline [cytosol]. L-proline reversible transport via proton symport (periplasm), encoded by ST2676254298.
- ATP [cytosol] + H2O [cytosol] + L-Prolinylglycine [periplasm] -> ADP [cytosol] + H+ [cytosol] + Phosphate [cytosol] + L-Prolinylglycine [cytosol]. L-Prolinylglycine (Pro-Gly) transport via ABC system (periplasm), encoded by (G_ST2676253389 and ST2676253392 and ST2676253402 and ST2676255943) or (G_ST2676253391 and ST2676253392 and ST2676253397 and ST2676256322) or (G_ST2676253389 and ST2676253392 and ST2676253402 and ST2676253812 and ST2676255943) or (G_ST2676253389 and ST2676253392 and ST2676253402 and ST2676253812 and ST2676256388).
- ATP [cytosol] + H2O [cytosol] + Putrescine [periplasm] -> ADP [cytosol] + H+ [cytosol] + Phosphate [cytosol] + Putrescine [cytosol]. Putrescine transport via ABC system (periplasm) (EC 3.6.3.31), encoded by G_ST2676250885 or (G_ST2676250883 and ST2676254070) or (G_ST2676254070 and ST2676254071) or (G_ST2676255119 and ST2676255120) or (G_ST2676254006 and ST2676254070 and ST2676254071) or (G_ST2676254012 and ST2676254070 and ST2676254071) or (G_ST2676255119 and ST2676255120 and ST2676255122) or (G_ST2676248987 and ST2676254012 and ST2676254071 and ST2676254072) or (G_ST2676254012 and ST2676254070 and ST2676254071 and ST2676254072) or (G_ST2676255119 and ST2676255120 and ST2676255121 and ST2676255122).
- H+ [periplasm] + Putrescine [periplasm] -> H+ [cytosol] + Putrescine [cytosol]. Putrescine transport in via proton symport, encoded by ST2676253340.
- P-methyltoluene [periplasm] <-> P-methyltoluene [cytosol]. P XYLtpp, no gene assigned.
- Sodium [periplasm] + Pyruvate [periplasm] -> Sodium [cytosol] + Pyruvate [cytosol]. Pyruvate transport via sodium symport, encoded by ST2676248631.
- ATP [cytosol] + H2O [cytosol] + D-Ribose [periplasm] -> ADP [cytosol] + H+ [cytosol] + Phosphate [cytosol] + D-Ribose [cytosol]. D-ribose transport via ABC system (periplasm) (EC 3.6.3.17), encoded by G_ST2676247014 or ST2676248120 or ST2676248273 or ST2676254424 or ST2676255555 or (G_ST2676248120 and ST2676250708) or (G_ST2676247767 and ST2676248117 and ST2676249239) or (G_ST2676248120 and ST2676250708 and ST2676254650).
- ATP [cytosol] + H2O [cytosol] + Salmochelin-S4 [cytosol] -> ADP [cytosol] + H+ [cytosol] + Phosphate [cytosol] + Salmochelin-S4 [periplasm]. Salmochelin S4 transport via ABC system periplasm, encoded by ST2676250730.
- Phosphoenolpyruvate [cytosol] + Salicin [periplasm] -> Pyruvate [cytosol] + Salicin 6-phosphate [cytosol]. Salicin transport via PEPPyr  periplasm, encoded by ST2676255746.
- H+ [periplasm] + L-Serine [periplasm] <-> H+ [cytosol] + L-Serine [cytosol]. L-serine reversible transport via proton symport (periplasm), no gene assigned.
- H+ [periplasm] + Shikimate [periplasm] -> H+ [cytosol] + Shikimate [cytosol]. Shikimate transport in via proton symport (periplasm), encoded by G_ST2676249688 or ST2676255069.
- ATP [cytosol] + H2O [cytosol] + Sulfite [periplasm] -> ADP [cytosol] + H+ [cytosol] + Phosphate [cytosol] + Sulfite [cytosol]. Sulfite transport via ABC system (periplasm), encoded by ST2676248987.
- ATP [cytosol] + H2O [cytosol] + Sulfoacetate [periplasm] -> ADP [cytosol] + H+ [cytosol] + Phosphate [cytosol] + Sulfoacetate [cytosol]. Sulfoacetate transport via ABC system (periplasm), encoded by G_ST2676255689 or (G_ST2676254238 and ST2676254614) or (G_ST2676255418 and ST2676255687) or (G_ST2676255418 and ST2676255690) or (G_ST2676255687 and ST2676255690) or (G_ST2676250555 and ST2676255418 and ST2676255690) or (G_ST2676254614 and ST2676254615 and ST2676254616) or (G_ST2676255418 and ST2676255687 and ST2676255690) or (G_ST2676255418 and ST2676255689 and ST2676255690).
- D-tartrate [periplasm] <-> D-tartrate [cytosol]. D Tartrate facilitated transport periplasm, no gene assigned.
- ATP [cytosol] + H2O [cytosol] + Taurine [periplasm] -> ADP [cytosol] + H+ [cytosol] + Phosphate [cytosol] + Taurine [cytosol]. Taurine transport via ABC system (periplasm) (EC 3.6.3.36), encoded by G_ST2676254570 or ST2676255137 or (G_ST2676248157 and ST2676254570) or (G_ST2676254238 and ST2676254614) or (G_ST2676254570 and ST2676255137) or (G_ST2676254614 and ST2676254615 and ST2676254616) or (G_ST2676255416 and ST2676255418 and ST2676255690).
- H+ [periplasm] + Thymidine [periplasm] <-> H+ [cytosol] + Thymidine [cytosol]. Thymidine transport in via proton symport (periplasm), no gene assigned.
- Phosphoenolpyruvate [cytosol] + Trehalose [periplasm] -> Pyruvate [cytosol] + Alpha,alpha'-Trehalose 6-phosphate [cytosol]. Trehalose transport via PEP:Pyr PTS (periplasm) (EC 2.7.1.69), encoded by ST2676248909.
- H+ [periplasm] + 4-Hydroxybenzoate [periplasm] <-> 4-Hydroxybenzoate [cytosol] + H+ [cytosol]. UHBZ1t LPAREN pp RPAREN, encoded by ST2676252680.
- Urea [periplasm] <-> Urea [cytosol]. Urea transport via facilitate diffusion (periplasm), no gene assigned.
- H+ [periplasm] + Uridine [periplasm] <-> H+ [cytosol] + Uridine [cytosol]. Uridine transport in via proton symport (periplasm), no gene assigned.
- ATP [cytosol] + H2O [cytosol] + L-Valine [periplasm] -> ADP [cytosol] + H+ [cytosol] + Phosphate [cytosol] + L-Valine [cytosol]. L-valine transport via ABC system (periplasm), encoded by (G_ST2676254187 and ST2676254190) or (G_ST2676249760 and ST2676249762 and ST2676254026) or (G_ST2676249760 and ST2676249762 and ST2676256530) or (G_ST2676249761 and ST2676249762 and ST2676254026) or (G_ST2676249759 and ST2676249760 and ST2676249761 and ST2676254026) or (G_ST2676249760 and ST2676249761 and ST2676249762 and ST2676254026) or (G_ST2676249760 and ST2676249761 and ST2676249762 and ST2676256530) or (G_ST2676249762 and ST2676249763 and ST2676255564 and ST2676255566) or (G_ST2676249759 and ST2676249760 and ST2676249761 and ST2676249762 and ST2676254026) or (G_ST2676249759 and ST2676249760 and ST2676249761 and ST2676249762 and ST2676256111).
- H+ [periplasm] + Vanillate [periplasm] <-> H+ [cytosol] + Vanillate [cytosol]. Vanillateproton symport transport, encoded by ST2676256397.
- H+ [periplasm] + Vanillin [periplasm] <-> H+ [cytosol] + Vanillin [cytosol]. Vanillinproton symport transport, encoded by ST2676256397.
- ATP [cytosol] + H2O [cytosol] + D-Xylose [periplasm] -> ADP [cytosol] + H+ [cytosol] + Phosphate [cytosol] + D-Xylose [cytosol]. D-xylose transport via ABC system (periplasm), encoded by (G_ST2676250252 and ST2676250254) or (G_ST2676250253 and ST2676250254) or (G_ST2676250252 and ST2676250253 and ST2676250254).
- H+ [periplasm] + L-Xylulose [periplasm] -> H+ [cytosol] + L-Xylulose [cytosol]. L-xylulose transport in via proton symport (periplasm), no gene assigned.
- Zinc [cytosol] + H+ [periplasm] + Potassium [periplasm] -> H+ [cytosol] + Potassium [cytosol] + Zinc [periplasm]. Zinc transport out via antiport (periplasm), encoded by G_ST2676248068 or ST2676248761.
- Phosphoenolpyruvate [cytosol] + D-Tagatose [periplasm] -> Pyruvate [cytosol] + D-Tagatose-1-phosphate [cytosol]. D Tagatose transport via PEPPyr PTS periplasm, no gene assigned.
- ATP [cytosol] + H2O [cytosol] + L-Arabinose [periplasm] -> ADP [cytosol] + L-Arabinose [cytosol] + H+ [cytosol] + Phosphate [cytosol]. L-arabinose transport via ABC system (periplasm) (EC 3.6.3.17), encoded by G_ST2676255555 or (G_ST2676248118 and ST2676255555).
- L-Arabinose [periplasm] + H+ [periplasm] <-> L-Arabinose [cytosol] + H+ [cytosol]. L-arabinose transport via proton symport (periplasm), encoded by ST2676253259.
- L-Arabinose [cytosol] + H+ [periplasm] -> H+ [cytosol] + L-Arabinose [periplasm]. L-arabinose transport via proton antiport (periplasm), encoded by ST2676252044.
- ATP [cytosol] + H2O [cytosol] + L-Arginine [periplasm] -> ADP [cytosol] + L-Arginine [cytosol] + H+ [cytosol] + Phosphate [cytosol]. L-arginine transport via ABC system (periplasm) (EC 3.6.3.21), encoded by G_ST2676248449 or ST2676248600 or ST2676249551 or ST2676253563 or ST2676256298 or (G_ST2676248450 and ST2676253563) or (G_ST2676249551 and ST2676256298) or (G_ST2676253563 and ST2676253564) or (G_ST2676254187 and ST2676254190).
- Agmatine [cytosol] + L-Arginine [periplasm] <-> L-Arginine [cytosol] + Agmatine [periplasm]. Arginine/agmatine antiport (periplasm), encoded by ST2676248354.
- Ornithine [cytosol] + L-Arginine [periplasm] <-> L-Arginine [cytosol] + Ornithine [periplasm]. Arginine/ornithine antiporter (periplasm), encoded by ST2676255871.
- L-Arginine [cytosol] + H+ [periplasm] -> H+ [cytosol] + L-Arginine [periplasm]. L-arginine transport out via proton antiport (cytoplasm to periplasm), encoded by ST2676256008.
- ATP [cytosol] + H2O [cytosol] + Ornithine [periplasm] -> ADP [cytosol] + H+ [cytosol] + Ornithine [cytosol] + Phosphate [cytosol]. Ornithine transport via ABC system (periplasm) (EC 3.6.3.21), encoded by G_ST2676248449 or ST2676253563 or (G_ST2676248450 and ST2676253563).
- ATP [cytosol] + L-Cysteine [cytosol] + H2O [cytosol] -> ADP [cytosol] + H+ [cytosol] + Phosphate [cytosol] + L-Cysteine [periplasm]. L-cysteine export via ABC system (cytoplasm to periplasm) (EC 3.6.3.21), encoded by G_ST2676248595 and ST2676252069.
- ATP [cytosol] + H2O [cytosol] + L-Cysteine [periplasm] -> ADP [cytosol] + L-Cysteine [cytosol] + H+ [cytosol] + Phosphate [cytosol]. L-cysteine uptake via ABC system (periplasm) (EC 3.6.3.21), encoded by G_ST2676248449 and ST2676249551 and ST2676253564.
- L-Cysteine [cytosol] -> L-Cysteine [periplasm]. L-cysteine export via facilitated transport, encoded by G_ST2676249314 or ST2676256377.
- ATP [cytosol] + H2O [cytosol] + D Arabinose [periplasm] -> ADP [cytosol] + H+ [cytosol] + Phosphate [cytosol] + D Arabinose [cytosol]. D-arabinose transport via ABC system (periplasm), encoded by ST2676255555.
- H+ [periplasm] + D Arabinose [cytosol] -> H+ [cytosol] + D Arabinose [periplasm]. D-arabinose transport via proton antiport (periplasm), encoded by G_ST2676249679 or ST2676252044.
- H+ [periplasm] + D Arabinose [periplasm] -> H+ [cytosol] + D Arabinose [cytosol]. D-arabinose transport via proton symport (periplasm), encoded by ST2676253259.
- GTP [cytosol] + H2O [cytosol] + Fe2+ [periplasm] -> Fe2+ [cytosol] + GDP [cytosol] + H+ [cytosol] + Phosphate [cytosol]. Iron (II) transport via ABC system (GTP) (periplasm), encoded by ST2676250494.
- Fe2+ [cytosol] + H+ [periplasm] + Potassium [periplasm] -> H+ [cytosol] + Potassium [cytosol] + Fe2+ [periplasm]. Iron(II) transport out via antiport (periplasm), encoded by G_ST2676248068 or ST2676248761.
- ATP [cytosol] + Reduced glutathione [cytosol] + H2O [cytosol] -> ADP [cytosol] + H+ [cytosol] + Phosphate [cytosol] + Reduced glutathione [periplasm]. Glutathione export via ABC system (cytoplasm to periplasm), encoded by G_ST2676253722 or (G_ST2676248595 and ST2676252069).
- ATP [cytosol] + H2O [cytosol] + Reduced glutathione [periplasm] -> ADP [cytosol] + Reduced glutathione [cytosol] + H+ [cytosol] + Phosphate [cytosol]. Reduced glutathione via ABC system (periplasm), encoded by (G_ST2676253389 and ST2676253812 and ST2676256373) or (G_ST2676253389 and ST2676256324 and ST2676256373) or (G_ST2676253389 and ST2676253812 and ST2676256324 and ST2676256373).
- ATP [cytosol] + H2O [cytosol] + L-Lysine [periplasm] -> ADP [cytosol] + H+ [cytosol] + L-Lysine [cytosol] + Phosphate [cytosol]. L-lysine transport via ABC system (periplasm) (EC 3.6.3.21), encoded by G_ST2676248449 or ST2676253563 or (G_ST2676248449 and ST2676254187) or (G_ST2676248450 and ST2676253563) or (G_ST2676253563 and ST2676253564) or (G_ST2676254190 and ST2676256295).
- L-Lysine [cytosol] + H+ [periplasm] -> H+ [cytosol] + L-Lysine [periplasm]. L-lysine transport out via proton antiport (cytoplasm to periplasm), encoded by G_ST2676254719 or ST2676256008.
- H+ [periplasm] + Melibiose [periplasm] -> H+ [cytosol] + Melibiose [cytosol]. Melibiose transport in via symport (periplasm), encoded by ST2676250415.
- Melibiose [cytosol] + H+ [periplasm] -> H+ [cytosol] + Melibiose [periplasm]. Melibiose transport in via antiport (periplasm), encoded by ST2676252044.
- ATP [cytosol] + H2O [cytosol] + Spermidine [periplasm] -> ADP [cytosol] + H+ [cytosol] + Phosphate [cytosol] + Spermidine [cytosol]. Spermidine transport via ABC system (periplasm) (EC 3.6.3.31), encoded by (G_ST2676250883 and ST2676254070) or (G_ST2676255119 and ST2676255120) or (G_ST2676255119 and ST2676255120 and ST2676255122) or (G_ST2676248987 and ST2676254012 and ST2676254071 and ST2676254072) or (G_ST2676254012 and ST2676254070 and ST2676254071 and ST2676254072) or (G_ST2676255119 and ST2676255120 and ST2676255121 and ST2676255122).
- Spermidine [cytosol] + H+ [periplasm] -> H+ [cytosol] + Spermidine [periplasm]. Spermidine transport out via proton antiport (periplasm), encoded by ST2676249636.
- 2 H+ [periplasm] + Succinate [periplasm] -> 2 H+ [cytosol] + Succinate [cytosol]. Succinate transport via proton symport (2 H) (periplasm), encoded by ST2676247272.
- Succinate [cytosol] + H+ [periplasm] -> H+ [cytosol] + Succinate [periplasm]. Succinate transport out via proton antiport (periplasm), no gene assigned.
- ATP [cytosol] + H2O [cytosol] + L-Threonine [periplasm] -> ADP [cytosol] + H+ [cytosol] + Phosphate [cytosol] + L-Threonine [cytosol]. L-threonine transport via ABC system (periplasm), encoded by (G_ST2676249760 and ST2676249762 and ST2676254026) or (G_ST2676249760 and ST2676249762 and ST2676256530) or (G_ST2676249761 and ST2676249762 and ST2676254026) or (G_ST2676249760 and ST2676249761 and ST2676249762 and ST2676254026) or (G_ST2676249760 and ST2676249761 and ST2676249762 and ST2676256530) or (G_ST2676249759 and ST2676249760 and ST2676249761 and ST2676249762 and ST2676254026) or (G_ST2676249759 and ST2676249760 and ST2676249761 and ST2676249762 and ST2676256111).
- L-Threonine [cytosol] + H+ [periplasm] -> H+ [cytosol] + L-Threonine [periplasm]. L-threonine efflux transport via proton antiport (periplasm), encoded by G_ST2676252640 or ST2676254745.

Subsystem: Transport, Inner Membrane